# Degradation of aromatic compounds - Thermomonas carbonis
KEGG pathway tcn01220
Organism: Thermomonas carbonis (Prokaryotes > Bacteria > other Gammaproteobacteria > Thermomonas)
The steps and any description are KEGG's general ones. This genome's genes are matched to them by orthology.
Class: Pathway map

Microorganisms are known to be capable of degrading diverse chemical substances including man-made chemicals in the environment that are mostly aromatic compounds. This diagram illustrates combination patterns of reaction modules for biodegradation of aromatic compounds, consisting of three main types of ring dihydroxylation modules, followed by meta- or ortho-cleavage modules, together with an optional preprocessing module for converting methyl group to carboxyl group on the aromatic ring.

Reactions:
* 2-Hydroxymuconate semialdehyde => 2-Hydroxymuconate. 2-Hydroxymuconate semialdehyde + NAD+ + H2O <=> 2-Hydroxymuconate + NADH + H+ (R02762, EC 1.2.1.85). Catalysed by aminomuconate-semialdehyde/2-hydroxymuconate-6-semialdehyde dehydrogenase: H9L16_12765.
* 2-Hydroxy-2,4-pentadienoate => 4-Hydroxy-2-oxopentanoate. 2-Hydroxy-2,4-pentadienoate + H2O <=> 4-Hydroxy-2-oxopentanoate (R02601, EC 4.2.1.80). Catalysed by 2-keto-4-pentenoate hydratase: H9L16_06085.
* 2-Hydroxy-5-methyl-cis,cis-muconic semialdehyde => 2-Hydroxy-5-methyl-cis,cis-muconate. 2-Hydroxy-5-methyl-cis,cis-muconic semialdehyde + NAD+ + H2O <=> 2-Hydroxy-5-methyl-cis,cis-muconate + NADH + H+ (R05353, EC 1.2.1.85). Catalysed by aminomuconate-semialdehyde/2-hydroxymuconate-6-semialdehyde dehydrogenase: H9L16_12765.
* trans-Cinnamate => cis-3-(3-Carboxyethenyl)-3,5-cyclohexadiene-1,2-diol. trans-Cinnamate + Oxygen + NADH + H+ <=> cis-3-(3-Carboxyethenyl)-3,5-cyclohexadiene-1,2-diol + NAD+ (R06783, EC 1.14.12.19). Catalysed by 3-phenylpropionate/trans-cinnamate dioxygenase ferredoxin component: H9L16_01240.
* Phenylpropanoate => cis-3-(Carboxy-ethyl)-3,5-cyclo-hexadiene-1,2-diol. Phenylpropanoate + Oxygen + NADH + H+ <=> cis-3-(Carboxy-ethyl)-3,5-cyclo-hexadiene-1,2-diol + NAD+ (R06782, EC 1.14.12.19). Catalysed by 3-phenylpropionate/trans-cinnamate dioxygenase ferredoxin component: H9L16_01240.
* 1-Hydroxymethylnaphthalene => 1-Naphthaldehyde. 1-Hydroxymethylnaphthalene + NAD+ <=> 1-Naphthaldehyde + NADH + H+ (R06917, EC 1.1.1.1). Catalysed by S-(hydroxymethyl)glutathione dehydrogenase / alcohol dehydrogenase: H9L16_03640.
* (2-Naphthyl)methanol => 2-Naphthaldehyde. (2-Naphthyl)methanol + NAD+ <=> 2-Naphthaldehyde + NADH + H+ (R06927, EC 1.1.1.1). Catalysed by S-(hydroxymethyl)glutathione dehydrogenase / alcohol dehydrogenase: H9L16_03640.
